AGORA2 Escherichia coli DEC2D: Heme synthesis
Organism: Escherichia coli DEC2D
9 reactions and 12 genes.

- Fe2+ + Protoporphyrin → 2 H+ + Protoheme in the cytosol. Ferrochelatase, Cytosol, encoded by BE94_RS20035. MetaNetX MNXR70157.
- Farnesyl diphosphate + H2O + Protoheme → Heme O + Diphosphate in the cytosol. Heme O synthase (EC 2.5.1.-), encoded by BE94_RS20275. MetaNetX MNXR83103.
- L-Glutamate 1-semialdehyde ⇌ 5-Amino-4-oxopentanoate in the cytosol. glutamate-1-semialdehyde aminotransferase (EC 5.4.3.8), encoded by BE94_RS21405. MetaNetX MNXR2422.
- 2 5-Amino-4-oxopentanoate → 2 H2O + H+ + Porphobilinogen in the cytosol. Porphobilinogen Synthase (EC 4.2.1.24), encoded by BE94_RS20550 or WP_000444012.1. Rhea 24067; KEGG R00036; MetaNetX MNXR103095.
- H2O + 4 Porphobilinogen → Hydroxymethylbilane + 4 Ammonium in the cytosol. Hydroxymethylbilane Synthase (EC 2.5.1.61, 4.3.1.8), encoded by BE94_RS02740. Rhea 13188; KEGG R00084; MetaNetX MNXR100658.
- Hydroxymethylbilane → H2O + Uroporphyrinogen III in the cytosol. Uroporphyrinogen-Iii Synthase (EC 4.2.1.75), encoded by (BE94_RS02745 or WP_000026055.1) or (WP_000126705.1 or BE94_RS20635). KEGG R03165; MetaNetX MNXR105139.
- 4 H+ + Uroporphyrinogen III → 4 CO2 + Coproporphyrinogen III in the cytosol. Uroporphyrinogen Decarboxylase (Uroporphyrinogen Iii) (EC 4.1.1.37), encoded by BE94_RS01640. KEGG R03197; MetaNetX MNXR105140.
- Coproporphyrinogen III + 2 H+ + O2 → 2 CO2 + 2 H2O + Protoporphyrinogen IX in the cytosol. Coproporphyrinogen Oxidase (O2 Required) (EC 1.3.3.3), encoded by BE94_RS09730. Rhea 18260; KEGG R03220; MetaNetX MNXR96880.
- UroporphyrinogenI + 4 H+ → 4 CO2 + Coproporphyrinogen I in the cytosol. uroporphyrinogen decarboxylase (uroporphyrinogen I) (EC 4.1.1.37), encoded by BE94_RS01640. MetaNetX MNXR5289.

Genes: BE94_RS09730, BE94_RS20035, BE94_RS21405, BE94_RS20275, BE94_RS02740, BE94_RS20550, WP_000444012.1, BE94_RS02745, WP_000026055.1, WP_000126705.1, BE94_RS20635, BE94_RS01640